A KEGG organism pathway
Organism: Janibacter terrae (Prokaryotes > Bacteria > Actinomycetota > Janibacter)
Projected from a reference pathway through KEGG orthologs, so not all of it need apply to this organism.
Only part of this genome's gene assignments is listed here.

[Reaction sequence 1]
(1) UMP <=> UDP. ATP + UMP <=> ADP + UDP (R00158, EC 2.7.4.22). Catalysed by uridylate kinase: pyrH (V3C34_07955).
(2) UDP <=> UTP. ATP + UDP <=> ADP + UTP (R00156, EC 2.7.4.6). Catalysed by nucleoside-diphosphate kinase: ndk (V3C34_13465).
(3) UTP => CTP. ATP + UTP + Ammonia <=> ADP + Orthophosphate + CTP (R00571, EC 6.3.4.2). Catalysed by CTP synthase: V3C34_11960. Alternatively: ATP + UTP + L-Glutamine + H2O <=> ADP + Orthophosphate + CTP + L-Glutamate (R00573, EC 6.3.4.2). Catalysed by CTP synthase: V3C34_11960.
(4) CTP <=> CDP. ATP + CDP <=> ADP + CTP (R00570, EC 2.7.4.6). Catalysed by nucleoside-diphosphate kinase: ndk.

[Reaction sequence 2]
(1) Octanoyl-[acp] => [Lipoyl-carrier protein E2]-N6-octanoyl-L-lysine. Octanoyl-[acp] + Lipoyl-carrier protein E2 <=> [Lipoyl-carrier protein E2]-N6-octanoyl-L-lysine + Acyl-carrier protein (R12427, EC 2.3.1.181). Catalysed by lipoyl(octanoyl) transferase: lipB (V3C34_09465).
(2) [Lipoyl-carrier protein E2]-N6-octanoyl-L-lysine => Enzyme N6-(dihydrolipoyl)lysine. [Lipoyl-carrier protein E2]-N6-octanoyl-L-lysine + [Fe-S] cluster scaffold protein carrying a [4Fe-4S]2+ cluster + 2 S-Adenosyl-L-methionine + 2 Reduced [2Fe-2S] ferredoxin + 8 H+ <=> Enzyme N6-(dihydrolipoyl)lysine + [Fe-S] cluster scaffold protein + 2 Hydrogen sulfide + 4 Fe2+ + 2 L-Methionine + 2 5'-Deoxyadenosine + 2 Oxidized [2Fe-2S] ferredoxin (R12423, EC 2.8.1.8). Catalysed by lipoyl synthase: lipA (V3C34_09455).
(3) From the substrate of step 1: Octanoyl-[acp] => [Glycine cleavage system H]-N6-octanoyl-L-lysine. Octanoyl-[acp] + Glycine cleavage system H <=> [Glycine cleavage system H]-N6-octanoyl-L-lysine + Acyl-carrier protein (R12428, EC 2.3.1.181). Catalysed by lipoyl(octanoyl) transferase: lipB.
(4) [Glycine cleavage system H]-N6-octanoyl-L-lysine => Dihydrolipoylprotein. [Glycine cleavage system H]-N6-octanoyl-L-lysine + [Fe-S] cluster scaffold protein carrying a [4Fe-4S]2+ cluster + 2 S-Adenosyl-L-methionine + 2 Reduced [2Fe-2S] ferredoxin + 8 H+ <=> Dihydrolipoylprotein + [Fe-S] cluster scaffold protein + 2 Hydrogen sulfide + 4 Fe2+ + 2 L-Methionine + 2 5'-Deoxyadenosine + 2 Oxidized [2Fe-2S] ferredoxin (R12424, EC 2.8.1.8). Catalysed by lipoyl synthase: lipA.

[Reaction sequence 3 (genes listed for only part of it)]
(1) L-Valine <=> 3-Methyl-2-oxobutanoic acid. Reaction R01214.
(2) 3-Methyl-2-oxobutanoic acid => 2-Dehydropantoate. 5,10-Methylenetetrahydrofolate + 3-Methyl-2-oxobutanoic acid + H2O <=> Tetrahydrofolate + 2-Dehydropantoate (R01226, EC 2.1.2.11). Catalysed by 3-methyl-2-oxobutanoate hydroxymethyltransferase: panB (V3C34_12190).
(3) 2-Dehydropantoate => (R)-Pantoate. Reaction R02472.
(4) New starting compound: L-Aspartate => beta-Alanine. L-Aspartate <=> beta-Alanine + CO2 (R00489, EC 4.1.1.11). Catalysed by aspartate 1-decarboxylase: panD (V3C34_16465).
(5) (R)-Pantoate + beta-Alanine => Pantothenate. ATP + (R)-Pantoate + beta-Alanine <=> AMP + Diphosphate + Pantothenate (R02473, EC 6.3.2.1). Catalysed by pantoate--beta-alanine ligase: panC (V3C34_16470).

[Reaction sequence 4 (genes listed for only part of it)]
(1) Pantothenate => D-4'-Phosphopantothenate. ATP + Pantothenate <=> ADP + D-4'-Phosphopantothenate (R03018, EC 2.7.1.33). Catalysed by type I pantothenate kinase: coaA (V3C34_15775).
(2) D-4'-Phosphopantothenate => (R)-4'-Phosphopantothenoyl-L-cysteine. Reaction R04230 or R04231.
(3) (R)-4'-Phosphopantothenoyl-L-cysteine => Pantetheine 4'-phosphate. Reaction R03269.
(4) Pantetheine 4'-phosphate => Dephospho-CoA. ATP + Pantetheine 4'-phosphate <=> Diphosphate + Dephospho-CoA (R03035, EC 2.7.7.3). Catalysed by pantetheine-phosphate adenylyltransferase: coaD (V3C34_07735).
(5) Dephospho-CoA => CoA. ATP + Dephospho-CoA <=> ADP + CoA (R00130, EC 2.7.1.24). Catalysed by dephospho-CoA kinase: coaE (V3C34_11505).

[Reaction sequence 5 (genes listed for only part of it)]
(1) IMP => N6-(1,2-Dicarboxyethyl)-AMP. Reaction R01135.
(2) N6-(1,2-Dicarboxyethyl)-AMP => AMP. N6-(1,2-Dicarboxyethyl)-AMP <=> Fumarate + AMP (R01083, EC 4.3.2.2). Catalysed by adenylosuccinate lyase: purB (V3C34_00250).
(3) AMP => ADP. Reaction R00127 or R00333.
(4) ADP => ATP. ATP + NDP <=> ADP + Nucleoside triphosphate (R00331, EC 2.7.4.6). Catalysed by nucleoside-diphosphate kinase: ndk.

[Reaction sequence 6 (genes listed for only part of it)]
(1) L-Glutamine => Carbamoyl phosphate. 2 ATP + L-Glutamine + HCO3- + H2O <=> 2 ADP + Orthophosphate + L-Glutamate + Carbamoyl phosphate (R00575, EC 6.3.5.5). Catalysed by carbamoyl-phosphate synthase large subunit: carB (V3C34_11800); carbamoyl-phosphate synthase small subunit: carA (V3C34_11805).
(2) Carbamoyl phosphate => N-Carbamoyl-L-aspartate. Reaction R01397.
(3) N-Carbamoyl-L-aspartate => (S)-Dihydroorotate. (S)-Dihydroorotate + H2O <=> N-Carbamoyl-L-aspartate (R01993, EC 3.5.2.3). Catalysed by dihydroorotase: V3C34_11810.
(4) (S)-Dihydroorotate => Orotate. (S)-Dihydroorotate + NAD+ <=> Orotate + H+ + NADH (R01869, EC 1.3.1.14). Catalysed by dihydroorotate dehydrogenase (NAD+) catalytic subunit: V3C34_11790.
(5) Orotate + 5-Phospho-alpha-D-ribose 1-diphosphate => Orotidine 5'-phosphate. Orotidine 5'-phosphate + Diphosphate <=> Orotate + 5-Phospho-alpha-D-ribose 1-diphosphate (R01870, EC 2.4.2.10). Catalysed by orotate phosphoribosyltransferase: pyrE (V3C34_00550).
(6) Orotidine 5'-phosphate => UMP. Orotidine 5'-phosphate <=> UMP + CO2 (R00965, EC 4.1.1.23). Catalysed by orotidine-5'-phosphate decarboxylase: pyrF (V3C34_11785).

[Reaction sequence 7 (genes listed for only part of it)]
(1) L-Glutamate => L-Glutamyl-tRNA(Glu). tRNA(Glu) + L-Glutamate + ATP <=> L-Glutamyl-tRNA(Glu) + Diphosphate + AMP (R05578, EC 6.1.1.17). Catalysed by glutamyl-tRNA synthetase: gltX (V3C34_07640).
(2) L-Glutamyl-tRNA(Glu) => (S)-4-Amino-5-oxopentanoate. Reaction R04109.
(3) (S)-4-Amino-5-oxopentanoate => 5-Aminolevulinate. Reaction R02272.
(4) 5-Aminolevulinate => Porphobilinogen. 2 5-Aminolevulinate <=> Porphobilinogen + 2 H2O (R00036, EC 4.2.1.24). Catalysed by porphobilinogen synthase: hemB (V3C34_16135).
(5) Porphobilinogen => Hydroxymethylbilane. 4 Porphobilinogen + H2O <=> Hydroxymethylbilane + 4 Ammonia (R00084, EC 2.5.1.61). Catalysed by hydroxymethylbilane synthase: hemC (V3C34_16145).
(6) Hydroxymethylbilane => Uroporphyrinogen III. Reaction R03165.
(7) Uroporphyrinogen III => Coproporphyrinogen III. Uroporphyrinogen III <=> Coproporphyrinogen III + 4 CO2 (R03197, EC 4.1.1.37). Catalysed by uroporphyrinogen decarboxylase: hemE (V3C34_09965).
(8) Coproporphyrinogen III => Protoporphyrinogen IX. Reaction R03220 or R06895.
(9) Protoporphyrinogen IX => Protoporphyrin. Protoporphyrinogen IX + 3 Oxygen <=> Protoporphyrin + 3 Hydrogen peroxide (R03222, EC 1.3.3.4). Catalysed by protoporphyrinogen/coproporphyrinogen III oxidase: hemG (V3C34_09975).
(10) Protoporphyrin => Heme. Reaction R00310.

[Reaction sequence 8 (genes listed for only part of it)]
(1) L-Glutamyl-tRNA(Glu) => (S)-4-Amino-5-oxopentanoate. Reaction R04109.
(2) (S)-4-Amino-5-oxopentanoate => 5-Aminolevulinate. Reaction R02272.
(3) 5-Aminolevulinate => Porphobilinogen. Reaction R00036 (hemB), as in step 4 of reaction sequence 7.
(4) Porphobilinogen => Hydroxymethylbilane. Reaction R00084 (hemC), as in step 5 of reaction sequence 7.
(5) Hydroxymethylbilane => Uroporphyrinogen III. Reaction R03165.
(6) Uroporphyrinogen III => Precorrin 2. 2 S-Adenosyl-L-methionine + Uroporphyrinogen III <=> 2 S-Adenosyl-L-homocysteine + Precorrin 2 (R03194, EC 2.1.1.107). Catalysed by uroporphyrin-III C-methyltransferase / precorrin-2 dehydrogenase / sirohydrochlorin ferrochelatase: cobA (V3C34_08135).
(7) Precorrin 2 => Sirohydrochlorin. Precorrin 2 + NAD+ <=> Sirohydrochlorin + NADH + H+ (R03947, EC 1.3.1.76). Catalysed by uroporphyrin-III C-methyltransferase / precorrin-2 dehydrogenase / sirohydrochlorin ferrochelatase: cobA.
(8) Sirohydrochlorin => Siroheme. Siroheme + 2 H+ <=> Fe2+ + Sirohydrochlorin (R02864, EC 4.99.1.4). Catalysed by uroporphyrin-III C-methyltransferase / precorrin-2 dehydrogenase / sirohydrochlorin ferrochelatase: cobA.

[Reaction sequence 9 (genes listed for only part of it)]
(1) L-Glutamyl-tRNA(Glu) => (S)-4-Amino-5-oxopentanoate. Reaction R04109.
(2) (S)-4-Amino-5-oxopentanoate => 5-Aminolevulinate. Reaction R02272.
(3) 5-Aminolevulinate => Porphobilinogen. Reaction R00036 (hemB), as in step 4 of reaction sequence 7.
(4) Porphobilinogen => Hydroxymethylbilane. Reaction R00084 (hemC), as in step 5 of reaction sequence 7.
(5) Hydroxymethylbilane => Uroporphyrinogen III. Reaction R03165.
(6) Uroporphyrinogen III => Coproporphyrinogen III. Reaction R03197 (hemE), as in step 7 of reaction sequence 7.
(7) Coproporphyrinogen III => Coproporphyrin III. Coproporphyrinogen III + 3 Oxygen <=> Coproporphyrin III + 3 Hydrogen peroxide (R04178, EC 1.3.3.15). Catalysed by protoporphyrinogen/coproporphyrinogen III oxidase: hemG.
(8) Coproporphyrin III => Fe-coproporphyrin III. Reaction R11329.
(9) Fe-coproporphyrin III => Heme. Fe-coproporphyrin III + 2 Hydrogen peroxide <=> Heme + 2 CO2 + 4 H2O (R11522, EC 1.3.98.5). Catalysed by hydrogen peroxide-dependent heme synthase: hemQ (V3C34_09980).

[Reaction sequence 10 (genes listed for only part of it)]
(1) L-Aspartate => Iminoaspartate. Reaction R00481 or R07410 or R07407.
(2) Iminoaspartate => Quinolinate. Quinolinate + 2 H2O + Orthophosphate <=> Iminoaspartate + Glycerone phosphate (R04292, EC 2.5.1.72). Catalysed by quinolinate synthase: nadA (V3C34_09545).
(3) Quinolinate => Nicotinate D-ribonucleotide. Nicotinate D-ribonucleotide + Diphosphate + CO2 <=> Quinolinate + 5-Phospho-alpha-D-ribose 1-diphosphate (R03348, EC 2.4.2.19). Catalysed by nicotinate-nucleotide pyrophosphorylase (carboxylating): nadC (V3C34_16450).
(4) Nicotinate D-ribonucleotide => Deamino-NAD+. ATP + Nicotinate D-ribonucleotide <=> Diphosphate + Deamino-NAD+ (R03005, EC 2.7.7.18). Catalysed by nicotinate-nucleotide adenylyltransferase: nadD (V3C34_08350).
(5) Deamino-NAD+ => NAD+. ATP + Deamino-NAD+ + L-Glutamine + H2O <=> AMP + Diphosphate + NAD+ + L-Glutamate (R00257, EC 6.3.5.1). Catalysed by NAD+ synthase (glutamine-hydrolysing): V3C34_01005.

[Reaction sequence 11 (genes listed for only part of it)]
(1) Glycine + NAD+ => ADP-5-ethyl-4-methylthiazole-2-carboxylate. Reaction R12026.
(2) ADP-5-ethyl-4-methylthiazole-2-carboxylate => 2-(2-Carboxy-4-methylthiazol-5-yl)ethyl phosphate. Reaction R10711.
(3) New starting compound: Aminoimidazole ribotide => 4-Amino-2-methyl-5-(phosphooxymethyl)pyrimidine. Aminoimidazole ribotide + S-Adenosyl-L-methionine <=> 4-Amino-2-methyl-5-(phosphooxymethyl)pyrimidine + 5'-Deoxyadenosine + L-Methionine + Formate + CO (R03472, EC 4.1.99.17). Catalysed by phosphomethylpyrimidine synthase: thiC (V3C34_06200).
(4) 4-Amino-2-methyl-5-(phosphooxymethyl)pyrimidine => 4-Amino-5-hydroxymethyl-2-methylpyrimidine diphosphate. ATP + 4-Amino-2-methyl-5-(phosphooxymethyl)pyrimidine <=> ADP + 4-Amino-5-hydroxymethyl-2-methylpyrimidine diphosphate (R04509, EC 2.7.4.7). Catalysed by hydroxymethylpyrimidine/phosphomethylpyrimidine kinase: thiD (V3C34_06195).
(5) 4-Amino-5-hydroxymethyl-2-methylpyrimidine diphosphate + 2-(2-Carboxy-4-methylthiazol-5-yl)ethyl phosphate => Thiamin monophosphate. Reaction R10712.
(6) Thiamin monophosphate => Thiamin diphosphate. ATP + Thiamin monophosphate <=> ADP + Thiamin diphosphate (R00617, EC 2.7.4.16). Catalysed by thiamine-monophosphate kinase: thiL (V3C34_07705).

[Further reactions]
* Cobalt-precorrin 4 => Cobalt-precorrin 5A. Cobalt-precorrin 4 + S-Adenosyl-L-methionine <=> Cobalt-precorrin 5A + S-Adenosyl-L-homocysteine (R05810, EC 2.1.1.271). Catalysed by precorrin-4/cobalt-precorrin-4 C11-methyltransferase: cobM (V3C34_08160).
* Cobalt-dihydro-precorrin 6 => Cobalt-precorrin 7. Cobalt-dihydro-precorrin 6 + S-Adenosyl-L-methionine <=> Cobalt-precorrin 7 + S-Adenosyl-L-homocysteine + CO2 (R07774, EC 2.1.1.196). Catalysed by precorrin-6B C5,15-methyltransferase / cobalt-precorrin-6B C5,C15-methyltransferase: cbiE (V3C34_08155).
* Cobalt-precorrin 7 => Cobalt-precorrin 8. Cobalt-precorrin 7 + S-Adenosyl-L-methionine <=> Cobalt-precorrin 8 + S-Adenosyl-L-homocysteine (R07775, EC 2.1.1.289). Catalysed by precorrin-6B C5,15-methyltransferase / cobalt-precorrin-6B C5,C15-methyltransferase: cbiE.
* Chorismate <=> Isochorismate (R01717, EC 5.4.4.2). Catalysed by menaquinone-specific isochorismate synthase: V3C34_05250.
* Isochorismate => 2-Succinyl-5-enolpyruvyl-6-hydroxy-3-cyclohexene-1-carboxylate. Isochorismate + 2-Oxoglutarate <=> 2-Succinyl-5-enolpyruvyl-6-hydroxy-3-cyclohexene-1-carboxylate + CO2 (R08165, EC 2.2.1.9). Catalysed by 2-succinyl-5-enolpyruvyl-6-hydroxy-3-cyclohexene-1-carboxylate synthase: menD (V3C34_05245).
* 2-Succinylbenzoate => 2-Succinylbenzoyl-CoA. ATP + 2-Succinylbenzoate + CoA <=> AMP + Diphosphate + 2-Succinylbenzoyl-CoA (R04030, EC 6.2.1.26). Catalysed by o-succinylbenzoate---CoA ligase: menE (V3C34_05200).
* Precorrin 4 => Precorrin 5. S-Adenosyl-L-methionine + Precorrin 4 <=> S-Adenosyl-L-homocysteine + Precorrin 5 (R05181, EC 2.1.1.133). Catalysed by precorrin-4/cobalt-precorrin-4 C11-methyltransferase: cobM.
* Precorrin 5 => Precorrin 6X. Precorrin 6X + Acetate + S-Adenosyl-L-homocysteine <=> Precorrin 5 + S-Adenosyl-L-methionine + H2O (R05219, EC 2.1.1.152). Catalysed by precorrin-6A synthase: cobF (V3C34_08200).
* Precorrin 6Y => Precorrin 8X. 2 S-Adenosyl-L-methionine + Precorrin 6Y <=> 2 S-Adenosyl-L-homocysteine + Precorrin 8X + CO2 (R05149, EC 2.1.1.132). Catalysed by precorrin-6B C5,15-methyltransferase / cobalt-precorrin-6B C5,C15-methyltransferase: cbiE.
* Hydrogenobyrinate a,c diamide => Cob(II)yrinate a,c diamide. Hydrogenobyrinate a,c diamide + Cobalt ion + ATP + H2O <=> Cob(II)yrinate a,c diamide + Orthophosphate + ADP + H+ (R05227, EC 6.6.1.2). Catalysed by cobaltochelatase CobN: cobN (V3C34_08190).
* Malonyl-[acp] methyl ester => 3-Ketoglutaryl-[acp] methyl ester. Malonyl-[acp] methyl ester + Malonyl-[acyl-carrier protein] <=> 3-Ketoglutaryl-[acp] methyl ester + CO2 + Acyl-carrier protein (R10115, EC 2.3.1.179). Catalysed by 3-oxoacyl-[acyl-carrier-protein] synthase II: fabF (V3C34_12705).
* 3-Ketoglutaryl-[acp] methyl ester => 3-Hydroxyglutaryl-[acp] methyl ester. 3-Ketoglutaryl-[acp] methyl ester + NADPH + H+ <=> 3-Hydroxyglutaryl-[acp] methyl ester + NADP+ (R10116, EC 1.1.1.100). Catalysed by 3-oxoacyl-[acyl-carrier protein] reductase: V3C34_01520, V3C34_04585, fabG (V3C34_12975).
* Glutaryl-[acp] methyl ester => 3-Ketopimeloyl-[acp] methyl ester. Glutaryl-[acp] methyl ester + Malonyl-[acyl-carrier protein] <=> 3-Ketopimeloyl-[acp] methyl ester + CO2 + Acyl-carrier protein (R10119, EC 2.3.1.179). Catalysed by 3-oxoacyl-[acyl-carrier-protein] synthase II: fabF.
* 3-Ketopimeloyl-[acp] methyl ester => 3-Hydroxypimeloyl-[acp] methyl ester. 3-Ketopimeloyl-[acp] methyl ester + NADPH + H+ <=> 3-Hydroxypimeloyl-[acp] methyl ester + NADP+ (R10120, EC 1.1.1.100). Catalysed by 3-oxoacyl-[acyl-carrier protein] reductase: V3C34_01520, V3C34_04585, fabG.
* GTP => 2,5-Diamino-6-(5-phospho-D-ribosylamino)pyrimidin-4(3H)-one. GTP + 4 H2O <=> Formate + 2,5-Diamino-6-(5-phospho-D-ribosylamino)pyrimidin-4(3H)-one + 2 Orthophosphate (R00425, EC 3.5.4.25). Catalysed by GTP cyclohydrolase II: ribA (V3C34_15395).
* 2,5-Diamino-6-(5-phospho-D-ribosylamino)pyrimidin-4(3H)-one => 5-Amino-6-(5'-phosphoribosylamino)uracil. 2,5-Diamino-6-(5-phospho-D-ribosylamino)pyrimidin-4(3H)-one + H2O <=> 5-Amino-6-(5'-phosphoribosylamino)uracil + Ammonia (R03459, EC 3.5.4.26). Catalysed by diaminohydroxyphosphoribosylaminopyrimidine deaminase / 5-amino-6-(5-phosphoribosylamino)uracil reductase: ribD (V3C34_15500).
* 5-Amino-6-(5'-phosphoribosylamino)uracil => 5-Amino-6-(5'-phospho-D-ribitylamino)uracil. 5-Amino-6-(5'-phospho-D-ribitylamino)uracil + NADP+ <=> 5-Amino-6-(5'-phosphoribosylamino)uracil + NADPH + H+ (R03458, EC 1.1.1.193). Catalysed by diaminohydroxyphosphoribosylaminopyrimidine deaminase / 5-amino-6-(5-phosphoribosylamino)uracil reductase: ribD.
* 5-Amino-6-(1-D-ribitylamino)uracil + L-3,4-Dihydroxybutan-2-one 4-phosphate => 6,7-Dimethyl-8-(D-ribityl)lumazine. 5-Amino-6-(1-D-ribitylamino)uracil + L-3,4-Dihydroxybutan-2-one 4-phosphate <=> 6,7-Dimethyl-8-(D-ribityl)lumazine + 2 H2O + Orthophosphate (R04457, EC 2.5.1.78). Catalysed by 6,7-dimethyl-8-ribityllumazine synthase: ribH (V3C34_15485).
* Cob(II)yrinate a,c diamide => Adenosyl cobyrinate a,c diamide. 2 ATP + 2 Cob(II)yrinate a,c diamide + [Reduced NADPH---hemoprotein reductase] <=> 2 Triphosphate + 2 Adenosyl cobyrinate a,c diamide + [Oxidized NADPH---hemoprotein reductase] (R12184, EC 2.5.1.17). Catalysed by cob(I)alamin adenosyltransferase: cobO (V3C34_08145).
* Dimethylbenzimidazole => N1-(5-Phospho-alpha-D-ribosyl)-5,6-dimethylbenzimidazole. Nicotinate D-ribonucleotide + Dimethylbenzimidazole <=> Nicotinate + N1-(5-Phospho-alpha-D-ribosyl)-5,6-dimethylbenzimidazole + H+ (R04148, EC 2.4.2.21). Catalysed by nicotinate-nucleotide--dimethylbenzimidazole phosphoribosyltransferase: bluB (V3C34_08195).
* N1-(5-Phospho-alpha-D-ribosyl)-5,6-dimethylbenzimidazole => alpha-Ribazole. N1-(5-Phospho-alpha-D-ribosyl)-5,6-dimethylbenzimidazole + H2O <=> alpha-Ribazole + Orthophosphate (R04594, EC 3.1.3.73). Catalysed by ribonuclease H / adenosylcobalamin/alpha-ribazole phosphatase: V3C34_12610.
* Adenosine-GDP-cobinamide + alpha-Ribazole => Cobamide coenzyme. Cobamide coenzyme + GMP <=> Adenosine-GDP-cobinamide + alpha-Ribazole (R05223, EC 2.7.8.26). Catalysed by adenosylcobinamide-GDP ribazoletransferase: V3C34_08130.
* L-Tryptophan => L-Formylkynurenine. L-Tryptophan + Oxygen <=> L-Formylkynurenine (R00678, EC 1.13.11.11). Catalysed by tryptophan 2,3-dioxygenase: kynA (V3C34_08780).
* 6-(Hydroxymethyl)-7,8-dihydropterin => Dihydropteroate. 6-(Hydroxymethyl)-7,8-dihydropterin + 4-Aminobenzoate <=> Dihydropteroate + H2O (R03066, EC 2.5.1.15). Catalysed by dihydropteroate synthase: folP (V3C34_16515).
* 6-Hydroxymethyl-7,8-dihydropterin diphosphate => Dihydropteroate. 6-Hydroxymethyl-7,8-dihydropterin diphosphate + 4-Aminobenzoate <=> Diphosphate + Dihydropteroate (R03067, EC 2.5.1.15). Catalysed by dihydropteroate synthase: folP.
* Dihydrofolate <=> Tetrahydrofolate. Tetrahydrofolate + NAD+ <=> Dihydrofolate + NADH + H+ (R00936, EC 1.5.1.3). Catalysed by dihydrofolate reductase: V3C34_13350.
* Dihydrofolate <=> Tetrahydrofolate. Tetrahydrofolate + NADP+ <=> Dihydrofolate + NADPH + H+ (R00939, EC 1.5.1.3). Catalysed by dihydrofolate reductase: V3C34_13350.
* 2-Oxo-3-hydroxy-4-phosphobutanoate <=> O-Phospho-4-hydroxy-L-threonine. O-Phospho-4-hydroxy-L-threonine + 2-Oxoglutarate <=> 2-Oxo-3-hydroxy-4-phosphobutanoate + L-Glutamate (R05085, EC 2.6.1.52). Catalysed by phosphoserine aminotransferase: serC (V3C34_04895).
* Pyridoxine phosphate => Pyridoxal phosphate. Pyridoxine phosphate + Oxygen <=> Hydrogen peroxide + Pyridoxal phosphate (R00278, EC 1.4.3.5). Catalysed by pyridoxamine 5'-phosphate oxidase: pdxH (V3C34_04920).
* (2S)-Lactyl-2-diphospho-5'-guanosine + 7,8-Didemethyl-8-hydroxy-5-deazariboflavin => Coenzyme F420-0. 7,8-Didemethyl-8-hydroxy-5-deazariboflavin + (2S)-Lactyl-2-diphospho-5'-guanosine <=> Coenzyme F420-0 + GMP (R09398, EC 2.7.8.28). Catalysed by LPPG:FO 2-phospho-L-lactate transferase: V3C34_14955.
* Dethiobiotin => Biotin. Dethiobiotin + Sulfur donor + 2 S-Adenosyl-L-methionine + 2 e- + 2 H+ <=> Biotin + 2 L-Methionine + 2 5'-Deoxyadenosine (R01078, EC 2.8.1.6). Catalysed by biotin synthase: bioB (V3C34_03060).
* GTP => (8S)-3',8-Cyclo-7,8-dihydroguanosine 5'-triphosphate. GTP + S-Adenosyl-L-methionine + Reduced acceptor <=> (8S)-3',8-Cyclo-7,8-dihydroguanosine 5'-triphosphate + 5'-Deoxyadenosine + L-Methionine + Acceptor (R09394, EC 4.1.99.22). Catalysed by GTP 3',8-cyclase: moaA (V3C34_13840).
* (8S)-3',8-Cyclo-7,8-dihydroguanosine 5'-triphosphate => Precursor Z. (8S)-3',8-Cyclo-7,8-dihydroguanosine 5'-triphosphate + H2O <=> Precursor Z + Diphosphate (R11372, EC 4.6.1.17). Catalysed by cyclic pyranopterin monophosphate synthase: moaC (V3C34_13820).
* Tetrahydrofolate => 5,10-Methylenetetrahydrofolate. 5,10-Methylenetetrahydrofolate + Glycine + H2O <=> Tetrahydrofolate + L-Serine (R00945, EC 2.1.2.1). Catalysed by glycine hydroxymethyltransferase: glyA (V3C34_07205).
* D-Ribose 5-phosphate + D-Glyceraldehyde 3-phosphate + L-Glutamine => Pyridoxal phosphate. D-Ribose 5-phosphate + D-Glyceraldehyde 3-phosphate + L-Glutamine <=> Pyridoxal phosphate + L-Glutamate + 3 H2O + Orthophosphate (R10089, EC 4.3.3.6). Catalysed by pyridoxal 5'-phosphate synthase pdxS subunit: pdxS (V3C34_10325); pyridoxal 5'-phosphate synthase pdxT subunit: pdxT (V3C34_10335).
* Chorismate => 4-Amino-4-deoxychorismate. Chorismate + L-Glutamine <=> 4-Amino-4-deoxychorismate + L-Glutamate (R01716, EC 2.6.1.85). Catalysed by para-aminobenzoate synthetase component II: V3C34_02555.
* Heme O => Heme A. Heme O + H2O + 2 Acceptor <=> Heme A + 2 Reduced acceptor (R07412, EC 1.17.99.9). Catalysed by heme a synthase: V3C34_11345.
* GTP => 7,8-Dihydroneopterin 3'-triphosphate. GTP + H2O <=> 7,8-Dihydroneopterin 3'-triphosphate + Formate (R00424, EC 3.5.4.16). Catalysed by GTP cyclohydrolase IA: folE (V3C34_16520).
* Dihydrofolate <=> Folate. Dihydrofolate + NAD+ <=> Folate + NADH + H+ (R02235, EC 1.5.1.3). Catalysed by dihydrofolate reductase: V3C34_13350.
* Folate => Tetrahydrofolate. Tetrahydrofolate + 2 NAD+ <=> Folate + 2 NADH + 2 H+ (R00937, EC 1.5.1.3). Catalysed by dihydrofolate reductase: V3C34_13350.
* Folate => Tetrahydrofolate. Tetrahydrofolate + 2 NADP+ <=> Folate + 2 NADPH + 2 H+ (R00940, EC 1.5.1.3). Catalysed by dihydrofolate reductase: V3C34_13350.
* Dihydrofolate <=> Folate. Dihydrofolate + NADP+ <=> Folate + NADPH + H+ (R02236, EC 1.5.1.3). Catalysed by dihydrofolate reductase: V3C34_13350.
* 4-Amino-5-hydroxymethyl-2-methylpyrimidine => 4-Amino-2-methyl-5-(phosphooxymethyl)pyrimidine. ATP + 4-Amino-5-hydroxymethyl-2-methylpyrimidine <=> ADP + 4-Amino-2-methyl-5-(phosphooxymethyl)pyrimidine (R03471, EC 2.7.1.49). Catalysed by hydroxymethylpyrimidine/phosphomethylpyrimidine kinase: thiD.
* 5-(2-Hydroxyethyl)-4-methylthiazole => 4-Methyl-5-(2-phosphooxyethyl)thiazole. ATP + 5-(2-Hydroxyethyl)-4-methylthiazole <=> ADP + 4-Methyl-5-(2-phosphooxyethyl)thiazole (R04448, EC 2.7.1.50). Catalysed by hydroxyethylthiazole kinase: thiM (V3C34_06210).
* Enzyme N6-(dihydrolipoyl)lysine <=> Enzyme N6-(lipoyl)lysine. Enzyme N6-(dihydrolipoyl)lysine + NAD+ <=> Enzyme N6-(lipoyl)lysine + NADH + H+ (R07618, EC 1.8.1.4). Catalysed by dihydrolipoyl dehydrogenase: lpdA (V3C34_09500), lpdA (V3C34_13430).
* Pyridoxal <=> Pyridoxal phosphate. ATP + Pyridoxal <=> ADP + Pyridoxal phosphate (R00174, EC 2.7.1.35). Catalysed by pyridoxine kinase: pdxY (V3C34_08335).
* L-Methionine => S-Adenosyl-L-methionine. Orthophosphate + Diphosphate + S-Adenosyl-L-methionine <=> ATP + L-Methionine + H2O (R00177, EC 2.5.1.6). Catalysed by S-adenosylmethionine synthetase: metK (V3C34_11760).
* Cob(I)alamin => Cobamide coenzyme. ATP + Cob(I)alamin <=> Triphosphate + Cobamide coenzyme (R01492, EC 2.5.1.17). Catalysed by cob(I)alamin adenosyltransferase: cobO.
* Pyridoxine <=> Pyridoxine phosphate. ATP + Pyridoxine <=> ADP + Pyridoxine phosphate (R01909, EC 2.7.1.35). Catalysed by pyridoxine kinase: pdxY.
* 7,8-Dihydrobiopterin => Tetrahydrobiopterin. Tetrahydrobiopterin + NADP+ <=> 7,8-Dihydrobiopterin + NADPH + H+ (R11765, EC 1.5.1.3). Catalysed by dihydrofolate reductase: V3C34_13350.

This pathway is Biosynthesis of cofactors - Janibacter terrae.
KEGG pathway jtr01240
Class: Pathway map

[Modules complete in this genome]
* Adenine ribonucleotide biosynthesis, IMP => ADP,ATP (M00049)
* Pyrimidine ribonucleotide biosynthesis, UMP => UDP/UTP,CDP/CTP (M00052)
* Pantothenate biosynthesis, valine/L-aspartate => pantothenate (M00119)
* Coenzyme A biosynthesis, pantothenate => CoA (M00120)
* Lipoic acid biosynthesis, plants and bacteria, octanoyl-ACP => dihydrolipoyl-E2/H (M00881)
* Pyridoxal phosphate biosynthesis, R5P + glyceraldehyde-3P + glutamine => pyridoxal-P (M00916)
